2-methylcitrate cycle I in an organism or community that the file does not name
Subsystem of output (mishakula-group/BioEMMA_article), a genome-scale metabolic model of an organism or community that the file does not name. It holds 8 reactions and 8 genes.

- Methylisocitrate <=> Pyruvate + Succinate in the cytosol. (2S,3R)-3-hydroxybutane-1,2,3-tricarboxylate pyruvate-lyase (succinate-forming) (EC 4.1.3.30), encoded by BJKHBEAE_01697 or BJKHBEAE_03346. KEGG R00409; MetaNetX MNXR101415.
- 2-Methylcitrate <=> Pyruvate + Succinate in the cytosol. methyisocitrate lyase, mitochondrial (EC 4.1.3.30), encoded by BJKHBEAE_01697 or BJKHBEAE_03346.
- ATP + CoA + Propionate => PPi + H+ + AMP + Propionyl-CoA in the cytosol. Propanoate:CoA ligase (AMP-forming) (EC 6.2.1.17), encoded by BJKHBEAE_01755 or BJKHBEAE_03349. KEGG R00925; MetaNetX MNXR106753.
- H2O + Oxaloacetate + Propionyl-CoA => H+ + CoA + 2-Methylcitrate in the cytosol. propanoyl-CoA:oxaloacetate C-propanoyltransferase (thioester-hydrolysing, 1-carboxyethyl-forming) (EC 2.3.3.5), encoded by BJKHBEAE_03347. KEGG R00931; MetaNetX MNXR101417.
- 2-Methylcitrate <=> H2O + cis-2-Methylaconitate in the cytosol. 2-Hydroxybutane-1,2,3-tricarboxylate hydro-lyase (EC 4.2.1.79), encoded by BJKHBEAE_03348. KEGG R04424; MetaNetX MNXR101413.
- Methylisocitrate <=> H2O + cis-2-Methylaconitate in the cytosol. (2S,3R)-3-Hydroxybutane-1,2,3-tricarboxylate hydro-lyase (EC 4.2.1.99), encoded by BJKHBEAE_01609 or BJKHBEAE_02924. KEGG R04425; MetaNetX MNXR101580.
- ATP + Propionate => PPi + Propionyladenylate in the cytosol. ATP:propanoate adenylyltransferase (EC 6.2.1.17), encoded by BJKHBEAE_01755 or BJKHBEAE_03349. KEGG R01354; MetaNetX MNXR106947.
- CoA + Propionyladenylate => H+ + AMP + Propionyl-CoA in the cytosol. Propionyladenylate:CoA propionyltransferase (EC 6.2.1.17), encoded by BJKHBEAE_01755 or BJKHBEAE_03349. KEGG R00926; MetaNetX MNXR106754.

Genes: BJKHBEAE_01697, BJKHBEAE_03346, BJKHBEAE_01755, BJKHBEAE_03349, BJKHBEAE_03347, BJKHBEAE_03348, BJKHBEAE_01609, BJKHBEAE_02924